One subsystem of AGORA2 Escherichia coli P0299438 2, a genome-scale metabolic model of Escherichia coli P0299438 2, version 2.01: 12 reactions and 9 genes.

- ATP + 5-Phospho-alpha-D-ribose 1-diphosphate -> Diphosphate + 1-(5-Phosphoribosyl)-ATP in the cytosol. ATP phosphoribosyltransferase (EC 2.4.2.17), encoded by 1116152.3.1908_1.peg.
- H2O + 1-(5-Phosphoribosyl)-ATP -> H+ + Diphosphate + 1-(5-Phosphoribosyl)-AMP in the cytosol. phosphoribosyl-ATP pyrophosphatase (EC 3.6.1.31), encoded by 1116152.3.1915_5_4.peg.
- H2O + 1-(5-Phosphoribosyl)-AMP -> 1-(5-Phosphoribosyl)-5-[(5-phosphoribosylamino)methylideneamino]imidazole-4-carboxamide in the cytosol. phosphoribosyl-AMP cyclohydrolase (EC 3.5.4.19), encoded by 1116152.3.1915_5_4.peg.
- 1-(5-Phosphoribosyl)-5-[(5-phosphoribosylamino)methylideneamino]imidazole-4-carboxamide <-> 5-[(5-phospho-1-deoxyribulos-1-ylamino)methylideneamino]-1-(5-phosphoribosyl)imidazole-4-carboxamide in the cytosol. 1-(5-phosphoribosyl)-5-[(5-phosphoribosylamino)methylideneamino)imidazole-4-carboxamide isomerase (EC 5.3.1.16), encoded by 1116152.3.1913_6.peg.
- L-glutamine + 5-[(5-phospho-1-deoxyribulos-1-ylamino)methylideneamino]-1-(5-phosphoribosyl)imidazole-4-carboxamide -> 5-Amino-1-(5-Phospho-D-ribosyl)imidazole-4-carboxamide + D-erythro-1-(Imidazol-4-yl)glycerol 3-phosphate + L-glutamate + H+ in the cytosol. Imidazole-glycerol-3-phosphate synthase (EC 2.4.2.-), encoded by 1116152.3.1912_7.peg.
- D-erythro-1-(Imidazol-4-yl)glycerol 3-phosphate -> H2O + 3-(Imidazol-4-yl)-2-oxopropyl phosphate in the cytosol. imidazoleglycerol-phosphate dehydratase (EC 4.2.1.19), encoded by 1116152.3.1911_11_8.peg.
- 2-Oxoglutarate + L-Histidinol phosphate <-> L-glutamate + 3-(Imidazol-4-yl)-2-oxopropyl phosphate in the cytosol. Histidinol-phosphate aminotransferase (EC 2.6.1.9), encoded by 1116152.3.1910_9.peg.
- H2O + L-Histidinol phosphate -> L-Histidinol + phosphate in the cytosol. histidinol-phosphatase (EC 3.1.3.15), encoded by 1116152.3.1911_11_8.peg.
- H2O + L-Histidinol + 2 NAD+ -> 3 H+ + L-histidine + 2 NADH in the cytosol. histidinol dehydrogenase (EC 1.1.1.23), encoded by 1116152.3.1909_15.peg.
- L-Histidinol + NAD+ <-> H+ + L-Histidinal + NADH in the cytosol. L-histidinol:NAD+ oxidoreductase, encoded by ECP02994382_RS09795.
- H2O + L-Histidinal + NAD+ -> 2 H+ + L-histidine + NADH in the cytosol. L-histidinal:NAD+ oxidoreductase, encoded by ECP02994382_RS09795.
- H2O + Indole-3-acetamide -> indole-3-acetate + Ammonium in the cytosol. iad[c] amidohydrolase (EC 3.5.1.4), encoded by ECP02994382_RS00230.

Subsystem: Histidine metabolism